One subsystem of Path2Models BMID000000140461, a genome-scale metabolic model of Kangiella koreensis (strain DSM 16069 / KCTC 12182 / SW-125): 4 reactions and 8 genes.
The model assigns no subsystems; reactions are grouped by the KEGG pathway of their KEGG reaction, so a group may be only a fragment of its pathway. Arrows are two-way because the pipeline did not curate directions.

1. 4-Maleylacetoacetate cis-trans-isomerase, EC 5.2.1.2
   4-maleylacetoacetate <=> 4-fumarylacetoacetate(2-)  (intracellular)
   Genes: Kkor_1516 or MetaCyc_GHCO_1550_MONOMER

2. 4-fumarylacetoacetate fumarylhydrolase, EC 3.7.1.2
   H2O + 4-fumarylacetoacetate(2-) <=> H(+) + acetoacetate + fumarate(2-)  (intracellular)
   Genes: Kkor_1517 or MetaCyc_GHCO_603_MONOMER or MetaCyc_GHCO_1551_MONOMER

3. Homogentisate:oxygen 1,2-oxidoreductase (decyclizing), EC 1.13.11.5
   H(+) + 4-maleylacetoacetate <=> homogentisate + dioxygen  (intracellular)
   Genes: Kkor_1518 or MetaCyc_GHCO_1552_MONOMER

4. phenylacetonitrile aminohydrolase, EC 3.5.5.1
   2 H2O + phenylacetonitrile <=> NH4(+) + phenylacetate  (intracellular)
   Genes: Kkor_0639

Subsystem: Styrene degradation